One subsystem of filtered-Reactions.tbl (DriesClose/Validation-PaRMMoSaHN), a genome-scale metabolic model of an organism or community that the file does not name: 3 reactions and 18 genes.

reaction | equation | compartment | EC | gene rule | PMID
ATP phosphohydrolase (protein-secreting) | H2O + ATP → Phosphate + H+ + ADP | cytosol | 7.1.2.2, 3.6.3.14 | (KDHFCO_10065 and KDHFCO_10075) or KDHFCO_01420 or KDHFCO_01425 or KDHFCO_01725 or KDHFCO_01730 or KDHFCO_06260 or KDHFCO_06265 or KDHFCO_06510 or KDHFCO_08035 or KDHFCO_08250 or KDHFCO_08415 or KDHFCO_09605 or KDHFCO_09630 or KDHFCO_09810 or KDHFCO_09815 or KDHFCO_10050 or KDHFCO_10265 | -
F(1)-ATPase | Phosphate [cytosol] + ADP [cytosol] + 4 H+ [extracellular space] → H2O [cytosol] + 3 H+ [cytosol] + ATP [cytosol] | several | 7.1.2.2, 3.6.3.14 | KDHFCO_10065 and KDHFCO_10075 | -
ATP synthase (three protons for one ATP) | H2O [cytosol] + 2 H+ [cytosol] + ATP [cytosol] → Phosphate [cytosol] + ADP [cytosol] + 3 H+ [extracellular space] | several | 7.1.2.2, 3.6.3.14 | KDHFCO_10065 and KDHFCO_10075 | -

Subsystem: ATP biosynthesis